Pathway: One carbon pool by folate - Bacillus sp. WR11
KEGG pathway bawr00670
Organism: Bacillus sp. WR11 (Prokaryotes > Bacteria > Bacilli > Bacillus)
The steps and any description are KEGG's general ones. This genome's genes are matched to them by orthology.
Only part of this genome's gene assignments is listed here.
Class: Metabolism > Metabolism of cofactors and vitamins

[Reactions]
Betaine aldehyde => Betaine. Betaine aldehyde + NAD+ + H2O <=> Betaine + NADH + 2 H+ (R02565, EC 1.2.1.8). Catalysed by betaine-aldehyde dehydrogenase: betB (D9C22_16670).
Betaine aldehyde => Betaine. Betaine aldehyde + NADP+ + H2O <=> Betaine + NADPH + 2 H+ (R02566, EC 1.2.1.8). Catalysed by betaine-aldehyde dehydrogenase: betB.
Tetrahydrofolate <=> 5,10-Methylenetetrahydrofolate. [Protein]-S8-aminomethyldihydrolipoyllysine + Tetrahydrofolate <=> Dihydrolipoylprotein + 5,10-Methylenetetrahydrofolate + Ammonia (R04125, EC 2.1.2.10). Catalysed by glycine cleavage system T protein (aminomethyltransferase): gcvT (D9C22_13080).
5,10-Methenyltetrahydrofolate => Folinic acid. Folinic acid <=> 5,10-Methenyltetrahydrofolate + H2O (R02300, EC 2.1.2.10). Catalysed by glycine cleavage system T protein (aminomethyltransferase): gcvT.
5,10-Methenyltetrahydrofolate => Tetrahydrofolate. 5'-Phosphoribosylglycinamide + 5,10-Methenyltetrahydrofolate + H2O <=> 5'-Phosphoribosyl-N-formylglycinamide + Tetrahydrofolate (R04326, EC 2.1.2.2). Catalysed by phosphoribosylglycinamide formyltransferase 1: purN (D9C22_03535).
10-Formyltetrahydrofolate => Tetrahydrofolate. 10-Formyltetrahydrofolate + H2O <=> Formate + Tetrahydrofolate (R00944, EC 3.5.1.10). Catalysed by formyltetrahydrofolate deformylase: purU (D9C22_07060).
10-Formyltetrahydrofolate <=> Tetrahydrofolate. 10-Formyltetrahydrofolate + 5'-Phosphoribosylglycinamide <=> Tetrahydrofolate + 5'-Phosphoribosyl-N-formylglycinamide (R04325, EC 2.1.2.2). Catalysed by phosphoribosylglycinamide formyltransferase 1: purN.
10-Formyltetrahydrofolate <=> Tetrahydrofolate. 10-Formyltetrahydrofolate + 1-(5'-Phosphoribosyl)-5-amino-4-imidazolecarboxamide <=> Tetrahydrofolate + 1-(5'-Phosphoribosyl)-5-formamido-4-imidazolecarboxamide (R04560, EC 2.1.2.3). Catalysed by phosphoribosylaminoimidazolecarboxamide formyltransferase / IMP cyclohydrolase: purH (D9C22_03540).

[Other genes on the map]
lpdA (D9C22_04295): dihydrolipoyl dehydrogenase [K00382; EC 1.8.1.4]
lpdA (D9C22_07850): dihydrolipoyl dehydrogenase [K00382; EC 1.8.1.4]
lpdA (D9C22_12820): dihydrolipoyl dehydrogenase [K00382; EC 1.8.1.4]
